Chondroitin sulfate degradation in Homo sapiens
Subsystem of blankName (saracardoso/Metabolic_Models), a genome-scale metabolic model of Homo sapiens. It holds 44 reactions and 17 genes.

- chondroitin sulfate A (GalNAc4S-GlcA) proteoglycan + H2O -> [protein]-L-serine + chondroitin sulfate A (GalNAc4S-GlcA), free chain in the lysosome. MAR07501, no gene assigned. MetaNetX MNXR96921. Closed in the default model.
- chondroitin sulfate A (GalNAc4S-GlcA), free chain + H2O -> chondroitin sulfate A (GalNAc4S-GlcA), degradation product 1 + H+ + sulfate in the lysosome. MAR07502 (EC 3.1.6.12), encoded by ARSB. MetaNetX MNXR104179. Closed in the default model.
- chondroitin sulfate A (GalNAc4S-GlcA), degradation product 1 + H2O -> chondroitin sulfate A (GalNAc4S-GlcA), degradation product 2 + N-acetylgalactosamine in the lysosome. MAR07504 (EC 3.2.1.52), encoded by HEXB or HEXD or HEXA. MetaNetX MNXR101819. Closed in the default model.
- chondroitin sulfate A (GalNAc4S-GlcA), degradation product 2 + H2O -> chondroitin sulfate A (GalNAc4S-GlcA), degradation product 3 + glucuronate in the lysosome. MAR07505 (EC 3.2.1.31), encoded by KL or GUSB. MetaNetX MNXR100158. Closed in the default model.
- chondroitin sulfate A (GalNAc4S-GlcA), degradation product 3 + H2O -> chondroitin sulfate A (GalNAc4S-GlcA), degradation product 4 + H+ + sulfate in the lysosome. MAR07506 (EC 3.1.6.12), encoded by ARSB. MetaNetX MNXR104180.
- chondroitin sulfate A (GalNAc4S-GlcA), degradation product 4 + H2O -> chondroitin sulfate A (GalNAc4S-GlcA), degradation product 5 + N-acetylgalactosamine in the lysosome. MAR07507 (EC 3.2.1.35, 3.2.1.52), encoded by HEXB or HYAL2 or HYAL4 or SPAM1 or HYAL1 or HEXD or HYAL3 or HEXA. MetaNetX MNXR101828.
- chondroitin sulfate A (GalNAc4S-GlcA), degradation product 5 + 4 H2O -> D-xylose + 2 galactose + glucuronate + H+ + sulfate in the lysosome. MAR07508, no gene assigned. MetaNetX MNXR101072.
- chondroitin sulfate A (GalNAc4S-GlcA), free chain + 2 H2O -> chondroitin sulfate A (GalNAc4S-GlcA), degradation product 2 + H+ + N-acetylgalactosamine + sulfate in the lysosome. MAR07503 (EC 3.2.1.35, 3.2.1.52), encoded by HEXB or HYAL2 or HYAL4 or SPAM1 or HYAL1 or HEXD or HYAL3 or HEXA. MetaNetX MNXR101846. Closed in the default model.
- chondroitin sulfate B - dermatan sulfate (IdoA2S-GalNAc4S) proteoglycan + H2O -> [protein]-L-serine + chondroitin sulfate B - dermatan sulfate (IdoA2S-GalNAc4S), free chain in the lysosome. MAR07513, no gene assigned. MetaNetX MNXR96922.
- chondroitin sulfate B - dermatan sulfate (IdoA2S-GalNAc4S), free chain + H2O -> chondroitin sulfate B - dermatan sulfate (IdoA2S-GalNAc4S), degradation product 1 + H+ + sulfate in the lysosome. MAR07514 (EC 3.1.6.12), encoded by ARSB. MetaNetX MNXR104181. Closed in the default model.
- chondroitin sulfate B - dermatan sulfate (IdoA2S-GalNAc4S), degradation product 1 + H2O -> chondroitin sulfate B - dermatan sulfate (IdoA2S-GalNAc4S), degradation product 2 + N-acetylgalactosamine in the lysosome. MAR07516 (EC 3.2.1.52), encoded by HEXB or HEXD or HEXA. MetaNetX MNXR101829. Closed in the default model.
- chondroitin sulfate B - dermatan sulfate (IdoA2S-GalNAc4S), degradation product 2 + H2O -> chondroitin sulfate B - dermatan sulfate (IdoA2S-GalNAc4S), degradation product 3 + H+ + sulfate in the lysosome. MAR07517 (EC 3.1.6.13), encoded by IDS. MetaNetX MNXR104161.
- chondroitin sulfate B - dermatan sulfate (IdoA2S-GalNAc4S), degradation product 3 + H2O -> chondroitin sulfate A (GalNAc4S-GlcA), degradation product 3 + L-iduronic acid in the lysosome. MAR07518 (EC 3.2.1.76), encoded by IDUA. MetaNetX MNXR100800.
- chondroitin sulfate B - dermatan sulfate (IdoA2S-GalNAc4S), free chain + 2 H2O -> chondroitin sulfate B - dermatan sulfate (IdoA2S-GalNAc4S), degradation product 2 + H+ + N-acetylgalactosamine + sulfate in the lysosome. MAR07515 (EC 3.2.1.35, 3.2.1.52), encoded by HEXB or HYAL2 or HYAL4 or SPAM1 or HYAL1 or HEXD or HYAL3 or HEXA. MetaNetX MNXR101850.
- chondroitin sulfate C (GalNAc6S-GlcA) proteoglycan + H2O -> [protein]-L-serine + chondroitin sulfate C (GalNAc6S-GlcA), free chain in the lysosome. MAR07525, no gene assigned. MetaNetX MNXR96923.
- chondroitin sulfate C (GalNAc6S-GlcA), free chain + H2O -> chondroitin sulfate C (GalNAc6S-GlcA), degradation product 1 + H+ + sulfate in the lysosome. MAR07526 (EC 3.1.6.4, 3.2.1.18, 3.2.1.23, 3.4.16.5), encoded by CTSA and GALNS and GLB1 and NEU1. MetaNetX MNXR104229.
- chondroitin sulfate C (GalNAc6S-GlcA), degradation product 1 + H2O -> chondroitin sulfate C (GalNAc6S-GlcA), degradation product 2 + N-acetylgalactosamine in the lysosome. MAR07528 (EC 3.2.1.52), encoded by HEXB or HEXD or HEXA. MetaNetX MNXR101830.
- chondroitin sulfate C (GalNAc6S-GlcA), degradation product 2 + H2O -> chondroitin sulfate C (GalNAc6S-GlcA), degradation product 3 + glucuronate in the lysosome. MAR07529 (EC 3.2.1.31), encoded by KL or GUSB. MetaNetX MNXR100159.
- chondroitin sulfate C (GalNAc6S-GlcA), degradation product 3 + H2O -> chondroitin sulfate C (GalNAc6S-GlcA), degradation product 4 + H+ + sulfate in the lysosome. MAR07530 (EC 3.1.6.4, 3.2.1.18, 3.2.1.23, 3.4.16.5), encoded by CTSA and GALNS and GLB1 and NEU1. MetaNetX MNXR104230.
- chondroitin sulfate C (GalNAc6S-GlcA), degradation product 4 + H2O -> chondroitin sulfate C (GalNAc6S-GlcA), degradation product 5 + N-acetylgalactosamine in the lysosome. MAR07532 (EC 3.2.1.52), encoded by HEXB or HEXD or HEXA. MetaNetX MNXR101831.
- chondroitin sulfate C (GalNAc6S-GlcA), degradation product 5 + 4 H2O -> D-xylose + 2 galactose + glucuronate + H+ + sulfate in the lysosome. MAR07533, no gene assigned. MetaNetX MNXR101073.
- chondroitin sulfate C (GalNAc6S-GlcA), degradation product 3 + 2 H2O -> chondroitin sulfate C (GalNAc6S-GlcA), degradation product 5 + H+ + N-acetylgalactosamine + sulfate in the lysosome. MAR07531 (EC 3.2.1.52), encoded by HEXB or HEXD or HEXA. MetaNetX MNXR101852. Closed in the default model.
- chondroitin sulfate C (GalNAc6S-GlcA), free chain + 2 H2O -> chondroitin sulfate C (GalNAc6S-GlcA), degradation product 2 + H+ + N-acetylgalactosamine + sulfate in the lysosome. MAR07527 (EC 3.2.1.52), encoded by HEXB or HEXD or HEXA. MetaNetX MNXR101851. Closed in the default model.
- chondroitin sulfate D (GlcNAc6S-GlcA2S) proteoglycan + H2O -> [protein]-L-serine + chondroitin sulfate D (GlcNAc6S-GlcA2S), free chain in the lysosome. MAR07541, no gene assigned. MetaNetX MNXR96924.
- chondroitin sulfate D (GlcNAc6S-GlcA2S), free chain + H2O -> chondroitin sulfate D (GlcNAc6S-GlcA2S), degradation product 1 + H+ + sulfate in the lysosome. MAR07542 (EC 3.1.6.4, 3.2.1.18, 3.2.1.23, 3.4.16.5), encoded by CTSA and GALNS and GLB1 and NEU1. MetaNetX MNXR104231.
- chondroitin sulfate D (GlcNAc6S-GlcA2S), degradation product 1 + H2O -> chondroitin sulfate D (GlcNAc6S-GlcA2S), degradation product 2 + N-acetylgalactosamine in the lysosome. MAR07544 (EC 3.2.1.52), encoded by HEXB or HEXD or HEXA. MetaNetX MNXR101832.
- chondroitin sulfate D (GlcNAc6S-GlcA2S), degradation product 2 + H2O -> chondroitin sulfate D (GlcNAc6S-GlcA2S), degradation product 3 + H+ + sulfate in the lysosome. MAR07545, no gene assigned. MetaNetX MNXR104162.
- chondroitin sulfate D (GlcNAc6S-GlcA2S), degradation product 3 + H2O -> chondroitin sulfate D (GlcNAc6S-GlcA2S), degradation product 4 + glucuronate in the lysosome. MAR07546 (EC 3.2.1.31), encoded by KL or GUSB. MetaNetX MNXR100160.
- chondroitin sulfate D (GlcNAc6S-GlcA2S), degradation product 4 + H2O -> chondroitin sulfate D (GlcNAc6S-GlcA2S), degradation product 5 + H+ + sulfate in the lysosome. MAR07547 (EC 3.1.6.4, 3.2.1.18, 3.2.1.23, 3.4.16.5), encoded by CTSA and GALNS and GLB1 and NEU1. MetaNetX MNXR104232.
- chondroitin sulfate D (GlcNAc6S-GlcA2S), degradation product 5 + H2O -> chondroitin sulfate D (GlcNAc6S-GlcA2S), degradation product 6 + N-acetylgalactosamine in the lysosome. MAR07549 (EC 3.2.1.52), encoded by HEXB or HEXD or HEXA. MetaNetX MNXR101833.
- chondroitin sulfate D (GlcNAc6S-GlcA2S), degradation product 6 + H2O -> chondroitin sulfate C (GalNAc6S-GlcA), degradation product 5 + H+ + sulfate in the lysosome. MAR07550, no gene assigned. MetaNetX MNXR104163.
- chondroitin sulfate D (GlcNAc6S-GlcA2S), degradation product 4 + 2 H2O -> chondroitin sulfate D (GlcNAc6S-GlcA2S), degradation product 6 + H+ + N-acetylgalactosamine + sulfate in the lysosome. MAR07548 (EC 3.2.1.52), encoded by HEXB or HEXD or HEXA. MetaNetX MNXR101854. Closed in the default model.
- chondroitin sulfate D (GlcNAc6S-GlcA2S), free chain + 2 H2O -> chondroitin sulfate D (GlcNAc6S-GlcA2S), degradation product 2 + H+ + N-acetylgalactosamine + sulfate in the lysosome. MAR07543 (EC 3.2.1.52), encoded by HEXB or HEXD or HEXA. MetaNetX MNXR101853. Closed in the default model.
- chondroitin sulfate E (GalNAc4,6diS-GlcA) proteoglycan + H2O -> [protein]-L-serine + chondroitin sulfate E (GalNAc4,6diS-GlcA), free chain in the lysosome. MAR07557, no gene assigned. MetaNetX MNXR96925.
- chondroitin sulfate E (GalNAc4,6diS-GlcA), free chain + H2O -> chondroitin sulfate E (GalNAc4,6diS-GlcA), degradation product 1 + H+ + sulfate in the lysosome. MAR07558 (EC 3.1.6.12), encoded by ARSB. MetaNetX MNXR104182.
- chondroitin sulfate E (GalNAc4,6diS-GlcA), degradation product 1 + H2O -> chondroitin sulfate E (GalNAc4,6diS-GlcA), degradation product 2 + H+ + sulfate in the lysosome. MAR07560 (EC 3.1.6.4, 3.2.1.18, 3.2.1.23, 3.4.16.5), encoded by CTSA and GALNS and GLB1 and NEU1. MetaNetX MNXR104233.
- chondroitin sulfate E (GalNAc4,6diS-GlcA), degradation product 2 + H2O -> chondroitin sulfate E (GalNAc4,6diS-GlcA), degradation product 3 + N-acetylgalactosamine in the lysosome. MAR07561 (EC 3.2.1.52), encoded by HEXB or HEXD or HEXA. MetaNetX MNXR101834.
- chondroitin sulfate E (GalNAc4,6diS-GlcA), degradation product 3 + H2O -> chondroitin sulfate E (GalNAc4,6diS-GlcA), degradation product 4 + glucuronate in the lysosome. MAR07562 (EC 3.2.1.31), encoded by KL or GUSB. MetaNetX MNXR100161.
- chondroitin sulfate E (GalNAc4,6diS-GlcA), degradation product 4 + 3 H2O -> chondroitin sulfate E (GalNAc4,6diS-GlcA), degradation product 7 + 2 H+ + N-acetylgalactosamine + 2 sulfate in the lysosome. MAR07563 (EC 3.2.1.52), encoded by HEXB or HEXD or HEXA. MetaNetX MNXR101856.
- chondroitin sulfate E (GalNAc4,6diS-GlcA), degradation product 7 + 5 H2O -> D-xylose + 2 galactose + glucuronate + 2 H+ + 2 sulfate in the lysosome. MAR07567, no gene assigned. MetaNetX MNXR101074.
- chondroitin sulfate E (GalNAc4,6diS-GlcA), degradation product 4 + H2O -> chondroitin sulfate E (GalNAc4,6diS-GlcA), degradation product 5 + H+ + sulfate in the lysosome. MAR07564 (EC 3.1.6.12), encoded by ARSB. MetaNetX MNXR104183. Closed in the default model.
- chondroitin sulfate E (GalNAc4,6diS-GlcA), degradation product 5 + H2O -> chondroitin sulfate E (GalNAc4,6diS-GlcA), degradation product 6 + H+ + sulfate in the lysosome. MAR07565 (EC 3.4.16.5, 3.2.1.35, 3.1.6.4, 3.2.1.23), encoded by CTSA or HYAL2 or HYAL4 or SPAM1 or HYAL1 or GALNS or GLB1 or HYAL3. MetaNetX MNXR104234. Closed in the default model.
- chondroitin sulfate E (GalNAc4,6diS-GlcA), degradation product 6 + H2O -> chondroitin sulfate E (GalNAc4,6diS-GlcA), degradation product 7 + N-acetylgalactosamine in the lysosome. MAR07566 (EC 3.2.1.52), encoded by HEXB or HEXD or HEXA. MetaNetX MNXR101835. Closed in the default model.
- chondroitin sulfate E (GalNAc4,6diS-GlcA), free chain + 3 H2O -> chondroitin sulfate E (GalNAc4,6diS-GlcA), degradation product 3 + 2 H+ + N-acetylgalactosamine + 2 sulfate in the lysosome. MAR07559 (EC 3.2.1.35, 3.2.1.52), encoded by HEXB or HYAL2 or HYAL4 or SPAM1 or HYAL1 or HEXD or HYAL3 or HEXA. MetaNetX MNXR101855. Closed in the default model.